One subsystem of KBase model GCF_000024225.1, a genome-scale metabolic model of Lancefieldella parvula DSM 20469: 11 reactions and 8 genes.
The model file names no subsystems; reactions are grouped by the subsystem or pathway that their identifiers have in BiGG, VMH, KEGG or MetaCyc, so a group may be only a fragment of its pathway.

1. N-Ribosylnicotinamide:orthophosphate ribosyltransferase, EC 2.4.2.1
   Phosphate + N-Ribosylnicotinamide ⇌ H+ + Nicotinamide + Ribose 1-phosphate  (cytosol)
   Genes: APAR_RS05025 and deoD [APAR_RS00750]

2. Nicotinamide amidohydrolase, EC 3.5.1.19, 3.5.1.4
   H2O + Nicotinamide → NH3 + Niacin  (cytosol)
   Genes: APAR_RS06365

3. Nicotinate D-ribonucleoside:orthophosphate ribosyltransferase, EC 2.4.2.1
   Phosphate + Nicotinate D-ribonucleoside ⇌ H+ + Niacin + Ribose 1-phosphate  (cytosol)
   Genes: deoD [APAR_RS00750] and APAR_RS05025

4. Nicotinate D-ribonucleotide:diphosphate phosphoribosyltransferase, EC 2.4.2.11
   PPi + Nicotinate ribonucleotide ⇌ PRPP + Niacin  (cytosol)
   Genes: APAR_RS02725

5. Nicotinate-nucleotide:pyrophosphate phosphoribosyltransferase (carboxylating), EC 2.4.2.19
   H+ + PRPP + Quinolinate → CO2 + PPi + Nicotinate ribonucleotide  (cytosol)

6. ATP:nicotinamide-nucleotide adenylyltransferase, EC 2.7.7.1, 2.7.7.18
   ATP + Nicotinate ribonucleotide ⇌ PPi + Deamido-NAD  (cytosol)
   Genes: nadD [APAR_RS03515]

7. Deamido-NAD+:L-glutamine amido-ligase (AMP-forming), EC 6.3.5.1
   H2O + ATP + L-Glutamine + Deamido-NAD → NAD + PPi + AMP + L-Glutamate + 2 H+  (cytosol)
   Genes: APAR_RS04595 and APAR_RS00965

8. deamido-NAD+:ammonia ligase (AMP-forming), EC 6.3.1.5, 6.3.5.1
   ATP + NH3 + Deamido-NAD → NAD + PPi + AMP + 2 H+  (cytosol)
   Genes: APAR_RS04595 and APAR_RS00965

9. ATP:NAD+ 2'-phosphotransferase, EC 2.7.1.23
   ATP + NAD ⇌ NADP + ADP + H+  (cytosol)
   Genes: APAR_RS02430

10. L-aspartate:oxygen oxidoreductase, EC 1.4.3.16
   O2 + L-Aspartate → H2O2 + H+ + Iminoaspartate  (cytosol)

11. glycerone phosphate:iminosuccinate alkyltransferase (cyclizing), EC 2.5.1.72
   Glycerone-phosphate + Iminoaspartate → 2 H2O + Phosphate + Quinolinate  (cytosol)

Genes: APAR_RS04595, APAR_RS00965, APAR_RS06365, nadD, APAR_RS05025, deoD, APAR_RS02725, APAR_RS02430

Subsystem: Nicotinate and nicotinamide metabolism